Nitrogen metabolism in Xanthomonas translucens pv. undulosa
Subsystem of KBase model GCF_001021935.1, a genome-scale metabolic model of Xanthomonas translucens pv. undulosa. It holds 3 reactions and 5 genes.
The model file names no subsystems; reactions are grouped by the subsystem or pathway that their identifiers have in BiGG, VMH, KEGG or MetaCyc, so a group may be only a fragment of its pathway.

- 3 NADH + 5 H+ + Nitrite => 2 H2O + 3 NAD + NH3 in the cytosol. ammonium-hydroxide:NADP+ oxidoreductase (EC 1.6.6.-, 1.7.1.15, 1.7.1.4), encoded by FD63_RS02725 and FD63_RS02720 and FD63_RS02730.
- H+ + H2CO3 <=> H2O + CO2 in the cytosol. carbonate hydro-lyase (carbon-dioxide-forming) (EC 4.2.1.1), encoded by FD63_RS11600 and FD63_RS11105.
- 3 NADPH + 5 H+ + Nitrite => 2 H2O + 3 NADP + NH3 in the cytosol. Nitrite reductase (NAD(P)H) (EC 1.7.1.4), encoded by FD63_RS02720 or FD63_RS02725.